Terpenoid backbone biosynthesis in Streptococcus mutans serotype c (strain ATCC 700610 / UA159)
Subsystem of Path2Models BMID000000141469, a genome-scale metabolic model of Streptococcus mutans serotype c (strain ATCC 700610 / UA159). It holds 13 reactions and 18 genes.
The model assigns no subsystems; reactions are grouped by the KEGG pathway of their KEGG reaction, so a group may be only a fragment of its pathway. Arrows are two-way because the pipeline did not curate directions.

1. acetyl-CoA:acetoacetyl-CoA C-acetyltransferase (thioester-hydrolysing, carboxymethyl-forming) (MNXR2982_i), EC 2.3.3.10, 4.1.3.5
   H(+) + CoA + (3S)-3-hydroxy-3-methylglutaryl-CoA(5-) <=> acetoacetyl-CoA(4-) + H2O + acetyl-CoA(4-)  (intracellular)
   Genes: SMU_943c

2. ATP:4-(Cytidine 5'-diphospho)-2-C-methyl-D-erythritol 2-phosphotransferase (MNXR1102_i), EC 2.7.1.148
   H(+) + 4-CDP-2-C-methyl-D-erythritol 2-phosphate + ADP <=> 4-CDP-2-C-methyl-D-erythritol(2-) + ATP  (intracellular)
   Genes: SMU_1996 or MetaCyc_GC7Z_1879_MONOMER

3. (R)-Mevalonate:NAD+ oxidoreductase (CoA-acetylating) (MNXR14942_i), EC 1.1.1.88
   2 H(+) + 2 NADH(2-) + (3S)-3-hydroxy-3-methylglutaryl-CoA(5-) <=> CoA + (R)-mevalonate + 2 NAD(+)  (intracellular)
   Genes: SMU_942 or MetaCyc_GC7Z_897_MONOMER

4. ATP:(R)-mevalonate 5-phosphotransferase (MNXR3507_i), EC 2.7.1.36
   H(+) + (R)-5-phosphonatomevalonate(3-) + ADP <=> ATP + (R)-mevalonate  (intracellular)
   Genes: SMU_181 or MetaCyc_GC7Z_186_MONOMER

5. (R)-Mevalonate:NADP+ oxidoreductase (CoA acylating) (MNXR2981_i), EC 1.1.1.34
   2 H(+) + (3S)-3-hydroxy-3-methylglutaryl-CoA(5-) + 2 NADPH <=> CoA + (R)-mevalonate + 2 NADP(+)  (intracellular)
   Genes: SMU_942 or MetaCyc_GC7Z_897_MONOMER

6. Isopentenyl-diphosphate delta3-delta2-isomerase (MNXR55657_i), EC 5.3.3.2
   Dimethylallyl diphosphate <=> Isopentenyl diphosphate  (intracellular)
   Genes: SMU_939 or MetaCyc_GC7Z_894_MONOMER

7. ATP:(R)-5-diphosphomevalonate carboxy-lyase (adding ATP; isopentenyl-diphosphate-forming) (MNXR55296_i), EC 4.1.1.33
   H(+) + CO(2) + ADP + Isopentenyl diphosphate + phosphate <=> ATP + (R)-Mevalonate-5-diphosphate  (intracellular)
   Genes: SMU_937 or MetaCyc_GC7Z_892_MONOMER

8. ATP:(R)-5-phosphomevalonate phosphotransferase (MNXR55839_i), EC 2.7.4.2
   (R)-Mevalonate-5-diphosphate + ADP <=> H(+) + ATP + (R)-5-phosphonatomevalonate(3-)  (intracellular)
   Genes: SMU_938 or MetaCyc_GC7Z_893_MONOMER

9. GPPSYN-RXN (MNXR55238_i), EC 2.5.1.1, 2.5.1.10, 2.5.1.29
   Dimethylallyl diphosphate + Isopentenyl diphosphate <=> Geranyl diphosphate + diphosphate(3-)  (intracellular)
   Genes: SMU_582

10. Geranyl-diphosphate:isopentenyl-diphosphate geranyltrans-transferase (MNXR55607_i), EC 2.5.1.1, 2.5.1.10, 2.5.1.29
   Geranyl diphosphate + Isopentenyl diphosphate <=> diphosphate(3-) + Farnesyl diphosphate  (intracellular)
   Genes: SMU_582

11. (2E,6E)-farnesyl-diphosphate:isopentenyl-diphosphate cistransferase (adding 8 isopentenyl units) (MNXR55990_i), EC 2.5.1.31
   Farnesyl diphosphate + 8 Isopentenyl diphosphate <=> 8 diphosphate(3-) + Undecaprenyl diphosphate  (intracellular)
   Genes: SMU_1786 or MetaCyc_GC7Z_1272_MONOMER or MetaCyc_GC7Z_1692_MONOMER

12. trans,trans-Farnesyl-diphosphate:isopentenyl-diphosphate farnesyltranstransferase (MNXR55435_i), EC 2.5.1.29
   Farnesyl diphosphate + Isopentenyl diphosphate <=> diphosphate(3-) + Geranylgeranyl diphosphate  (intracellular)
   Genes: SMU_582 or MetaCyc_GC7Z_571_MONOMER

13. 1-Deoxy-D-xylulose-5-phosphate pyruvate-lyase (carboxylating) (MNXR1819_i), EC 2.2.1.7
   H(+) + pyruvate + D-glyceraldehyde 3-phosphate <=> CO(2) + 1-deoxy-D-xylulose 5-phosphate(2-)  (intracellular)

Genes: SMU_943c, SMU_1996, MetaCyc_GC7Z_1879_MONOMER, SMU_181, MetaCyc_GC7Z_186_MONOMER, SMU_942, MetaCyc_GC7Z_897_MONOMER, SMU_939, MetaCyc_GC7Z_894_MONOMER, SMU_937, MetaCyc_GC7Z_892_MONOMER, SMU_938, MetaCyc_GC7Z_893_MONOMER, SMU_582, SMU_1786, MetaCyc_GC7Z_1272_MONOMER, MetaCyc_GC7Z_1692_MONOMER, MetaCyc_GC7Z_571_MONOMER